Lactobacillus acetotolerans strain UBA4886 (Tjmoutinho/Lactobacillus): Alanine, aspartate and glutamate metabolism
Organism: Lactobacillus acetotolerans
6 reactions and 4 genes.
The model file names no subsystems; reactions are grouped by the subsystem or pathway that their identifiers have in BiGG, VMH, KEGG or MetaCyc, so a group may be only a fragment of its pathway.

1. Succinate-semialdehyde:NADP+ oxidoreductase, EC 1.2.1.16, 1.2.1.79
   H2O + NADP + 4-Oxobutanoate -> NADPH + Succinate + 2 H+  (cytosol)
   Genes: 1600_._16_._peg_._1130

2. Succinate-semialdehyde:NAD+ oxidoreductase, EC 1.2.1.16, 1.2.1.24
   H2O + NAD + 4-Oxobutanoate -> NADH + Succinate + 2 H+  (cytosol)
   Genes: 1600_._16_._peg_._1130

3. L-aspartate:L-glutamine amido-ligase (AMP-forming), EC 6.3.5.4
   H2O + ATP + L-Aspartate + L-Glutamine -> PPi + AMP + L-Glutamate + 2 H+ + L-Asparagine  (cytosol)
   Genes: 1600_._16_._peg_._5

4. L-Glutamate:ammonia ligase (ADP-forming), EC 6.3.1.2
   ATP + NH3 + L-Glutamate -> ADP + Phosphate + L-Glutamine + H+  (cytosol)
   Genes: 1600_._16_._peg_._1150

5. L-Aspartate:2-oxoglutarate aminotransferase, EC 2.6.1.1
   L-Glutamate + Oxaloacetate -> 2-Oxoglutarate + L-Aspartate  (cytosol)

6. L-Aspartate:ammonia ligase (AMP-forming), EC 6.3.1.1, 6.3.5.4
   ATP + NH3 + L-Aspartate -> PPi + AMP + 2 H+ + L-Asparagine  (cytosol)
   Genes: 1600_._16_._peg_._825

Genes: 1600_._16_._peg_._1130, 1600_._16_._peg_._5, 1600_._16_._peg_._825, 1600_._16_._peg_._1150